One subsystem of Genome-scale model of Yarrowia lipolytica W29 (yhong075-sketch/iyali26_gem), a genome-scale metabolic model of Yarrowia lipolytica: 14 reactions and 10 genes.

reaction | equation | compartment | EC | gene rule | PMID
methylenetetrahydrofolate dehydrogenase (NAD) | NAD + 5,10-methylenetetrahydrofolate -> H+_p+1 + NADH + 5,10-methenyl-THF | cytoplasm | 1.5.1.15 | YALI1_B15928g [YALI1B15928g] | -
5,10-methylenetetrahydrofolate reductase (NADPH) | H+_p+1 + NADPH + 5,10-methylenetetrahydrofolate -> NADP(+)_C21H28N7O17P3 + 5-methyltetrahydrofolate | cytoplasm | 1.5.1.20 | YALI1_B19021g [YALI1B19021g] or COBRAProtein60 [YALI1B00578g] | -
methylenetetrahydrofolate dehydrogenase (NADP) | NADP(+)_C21H28N7O17P3 + 5,10-methylenetetrahydrofolate <-> NADPH + 5,10-methenyl-THF + 2 H+_p+1 | cytoplasm | 1.5.1.5, 3.5.4.9, 6.3.4.3 | COBRAProtein347 [YALI1E01589g] or YALI1_F38386g [YALI1F38386g] | -
5-formethyltetrahydrofolate cyclo-ligase | ATP + 5-formyltetrahydrofolic acid + H+_p+1 -> phosphate + ADP + 5,10-methenyl-THF | cytoplasm | 6.3.3.2 | YALI1_D01489g [YALI1D01489g] | -
methenyltetrahydrofolate cyclohydrolase | H2O + 5,10-methenyl-THF <-> H+_p+1 + 10-formyl-THF | cytoplasm | 3.5.4.9, 1.5.1.5, 6.3.4.3 | COBRAProtein347 [YALI1E01589g] or YALI1_F38386g [YALI1F38386g] | -
dihydrofolate:NADP+ oxidoreductase | NADP(+)_C21H28N7O17P3 + dihydrofolic acid + 5 H+_p+1 -> NADPH + THF | cytoplasm | 1.5.1.3 | YALI1_C17947g [YALI1C17947g] | - Closed in the default model.
formate-tetrahydrofolate ligase | formate + ATP + THF -> phosphate + ADP + 10-formyl-THF + 2 H+_p+1 | cytoplasm | 6.3.4.3, 1.5.1.5, 3.5.4.9 | COBRAProtein347 [YALI1E01589g] or YALI1_F38386g [YALI1F38386g] | -
empty | H2O + 5,10-methenyl-THF + 5-phospho-ribosyl-glycineamide -> 5'-phosphoribosyl-N-formylglycineamide + THF | cytoplasm | 2.1.2.2 | YALI1_D03865g [YALI1D03865g] | -
methylenetetrahydrofolate dehydrogenase (NADP) | 5,10-methylenetetrahydrofolate + NADP(+)_C21H28N7O17P3 <-> NADPH + 5,10-methenyl-THF + 2 H+_p+1 | mitochondria | 1.5.1.5, 3.5.4.9, 6.3.4.3 | COBRAProtein347 [YALI1E01589g] or YALI1_F38386g [YALI1F38386g] | -
methenyltetrahydrifikate cyclohydrolase | H2O + 5,10-methenyl-THF <-> H+_p+1 + 10-formyl-THF | mitochondria | 3.5.4.9, 1.5.1.5, 6.3.4.3 | COBRAProtein347 [YALI1E01589g] or YALI1_F38386g [YALI1F38386g] | -
dihydrofolate:NADP+ oxidoreductase | NADP(+)_C21H28N7O17P3 + dihydrofolic acid + 5 H+_p+1 -> THF + NADPH | mitochondria | 1.5.1.3 | YALI1_C17947g [YALI1C17947g] | - Closed in the default model.
formate-tetrahydrofolate ligase | ATP + THF + formate -> phosphate + ADP + 10-formyl-THF + 2 H+_p+1 | mitochondria | 6.3.4.3, 1.5.1.5, 3.5.4.9 | COBRAProtein347 [YALI1E01589g] or YALI1_F38386g [YALI1F38386g] | -
methionyl-tRNA formyltransferase | 10-formyl-THF + Met-tRNA(Met) -> H+_p+1 + THF + fMet-tRNA(fMet) | mitochondria | 2.1.2.9 | YALI1_F10110g [YALI1F10110g] | -
tetrahydrofolate aminomethyltransferase | H2O + 5,10-methenyl-THF -> H+_p+1 + 5-formyltetrahydrofolic acid | mitochondria | 2.1.2.10 | YALI1_F04082g [YALI1F04082g] | -

Genes: YALI1_B19021g, COBRAProtein60, YALI1_D01489g, COBRAProtein347, YALI1_F38386g, YALI1_F10110g, YALI1_B15928g, YALI1_F04082g, YALI1_D03865g, YALI1_C17947g

Subsystem: One carbon pool by folate